AGORA2 Enterococcus faecium Com12: O-glycan degradation
Organism: Enterococcus faecium Com12
5 reactions and 8 genes.

- CMP-N-acetyl-beta-neuraminate(2-) + ganglioside GM1 <=> CMP + GD1b + H+ in the cytosol. GD1b synthase, encoded by EFVG_RS15040.
- N-Acetyl-D-galactosaminyl-1,4-beta-N-acetylneuraminyl-2,3-alpha-D- galactosyl-1,4-beta-D-glucosylceramide + CMP-N-acetyl-beta-neuraminate(2-) <=> CMP + GD2 + H+ in the cytosol. GD2 synthase, encoded by EFVG_RS15040.
- CMP-N-acetyl-beta-neuraminate(2-) + GT1a <=> CMP + GQ1 + H+ in the cytosol. GQ1 synthase, encoded by EFVG_RS15040.
- CMP-N-acetyl-beta-neuraminate(2-) + N-acetylneuraminosyl-D-galactosyl-N-acetyl-D-galactosaminyl-(N-acetylneuraminosyl)-D-galactosyl-D-glucosylceramide dianion <=> CMP + GT1b + H+ in the cytosol. GT1b synthase, encoded by EFVG_RS15040.
- GT1b + H2O => N-acetylneuraminate + GD1b in the cytosol. Sialidase, Cytosol (Neu2), encoded by EFVG_RS12315 or EFVG_RS05460 or WP_002313409.1 or WP_002310630.1 or EFVG_RS10610 or EFVG_RS13350 or EFVG_RS05470.